Pathway: Galactose metabolism - Xanthomonas hortorum
KEGG pathway xhr00052
Organism: Xanthomonas hortorum (Prokaryotes > Bacteria > other Gammaproteobacteria > Xanthomonas)
Derived from the reference map by orthology, which does not show that the pathway is active here.
Class: Metabolism > Carbohydrate metabolism

Galactonate degradation, De Ley-Doudoroff pathway, galactonate => glycerate-3P (module M00552, complete in this genome)
(1) D-Galactonate => 2-Dehydro-3-deoxy-D-galactonate. D-Galactonate <=> 2-Dehydro-3-deoxy-D-galactonate + H2O (R03033, EC 4.2.1.6). Catalysed by galactonate dehydratase: XJ27_02230.
(2) 2-Dehydro-3-deoxy-D-galactonate => 2-Dehydro-3-deoxy-6-phospho-D-galactonate. ATP + 2-Dehydro-3-deoxy-D-galactonate <=> ADP + 2-Dehydro-3-deoxy-6-phospho-D-galactonate (R03387, EC 2.7.1.58). Catalysed by 2-dehydro-3-deoxygalactonokinase: XJ27_02220.
(3) 2-Dehydro-3-deoxy-6-phospho-D-galactonate => D-Glyceraldehyde 3-phosphate. 2-Dehydro-3-deoxy-6-phospho-D-galactonate <=> Pyruvate + D-Glyceraldehyde 3-phosphate (R01064, EC 4.1.2.21). Catalysed by 2-dehydro-3-deoxyphosphogalactonate aldolase: XJ27_02235.
(4) D-Glyceraldehyde 3-phosphate => 3-Phospho-D-glyceroyl phosphate. D-Glyceraldehyde 3-phosphate + Orthophosphate + NAD+ <=> 3-Phospho-D-glyceroyl phosphate + NADH + H+ (R01061, EC 1.2.1.12). Catalysed by glyceraldehyde 3-phosphate dehydrogenase (phosphorylating): XJ27_20635.
(5) 3-Phospho-D-glyceroyl phosphate => 3-Phospho-D-glycerate. ATP + 3-Phospho-D-glycerate <=> ADP + 3-Phospho-D-glyceroyl phosphate (R01512, EC 2.7.2.3). Catalysed by phosphoglycerate kinase: XJ27_20655.

UDP-Galf biosynthesis, UDP-Glc => UDP-Galf (module M01004, complete in this genome)
(1) UDP-glucose <=> UDP-alpha-D-galactose (R00291, EC 5.1.3.2). Catalysed by UDP-glucose 4-epimerase: XJ27_12800.
(2) UDP-alpha-D-galactose <=> UDP-alpha-D-galactofuranose (R00505, EC 5.4.99.9). Catalysed by UDP-galactopyranose mutase: XJ27_12810.

Further reactions
- D-Galactose <=> alpha-D-Galactose (R10619, EC 5.1.3.3). Catalysed by aldose 1-epimerase: XJ27_08700.
- D-Tagatose 6-phosphate <=> D-Tagatose 1,6-bisphosphate. D-Tagatose 6-phosphate + ATP <=> D-Tagatose 1,6-bisphosphate + ADP (R03236, EC 2.7.1.11). Catalysed by ATP-dependent phosphofructokinase / diphosphate-dependent phosphofructokinase: XJ27_20205.
- D-Galactose => D-Galactono-1,4-lactone. D-Galactose + NAD+ <=> D-Galactono-1,4-lactone + NADH + H+ (R01094, EC 1.1.1.48). Catalysed by D-galactose 1-dehydrogenase: XJ27_11375.
- D-Galactose => D-Galactono-1,4-lactone. D-Galactose + NADP+ <=> D-Galactono-1,4-lactone + NADPH + H+ (R01097, EC 1.1.1.48). Catalysed by D-galactose 1-dehydrogenase: XJ27_11375.
- Lactose => alpha-D-Glucose + D-Galactose. Lactose + H2O <=> alpha-D-Glucose + D-Galactose (R01678, EC 3.2.1.23). Catalysed by beta-galactosidase: XJ27_08555, XJ27_14905, XJ27_19645.
- alpha-D-Glucose <=> alpha-D-Glucose 6-phosphate. ATP + alpha-D-Glucose <=> ADP + alpha-D-Glucose 6-phosphate (R01786, EC 2.7.1.2). Catalysed by glucokinase: XJ27_04760, XJ27_21520, XJ27_21835.
- Galactan => D-Galactose. Galactan + H2O <=> D-Galactose + Galactan (R01105, EC 3.2.1.23). Catalysed by beta-galactosidase: XJ27_08555, XJ27_14905, XJ27_19645; beta-galactosidase: XJ27_21750, XJ27_21780.
- Sucrose => D-Glucose + D-Fructose. Sucrose + H2O <=> D-Fructose + D-Glucose (R00801, EC 3.2.1.20). Catalysed by alpha-glucosidase: XJ27_20785.
- D-Glucose 1-phosphate <=> UDP-glucose. UTP + D-Glucose 1-phosphate <=> Diphosphate + UDP-glucose (R00289, EC 2.7.7.9). Catalysed by UTP--glucose-1-phosphate uridylyltransferase: XJ27_05050.
- D-Glucose 1-phosphate <=> alpha-D-Glucose 6-phosphate (R00959, EC 5.4.2.2). Catalysed by phosphomannomutase / phosphoglucomutase: XJ27_11985, XJ27_13590.

Modules complete in this genome
- Galactonate degradation, De Ley-Doudoroff pathway, galactonate => glycerate-3P (M00552)
- UDP-Galf biosynthesis, UDP-Glc => UDP-Galf (M01004)
